Biosynthesis of steroids in Acinetobacter baumannii strain 470.1865
Subsystem of iCN718 strain model 470.1865, a genome-scale metabolic model of Acinetobacter baumannii strain 470.1865. It holds 10 reactions and 7 genes.

1. 1-deoxy-D-xylulose 5-phosphate synthase (DXPS), EC 2.2.1.7
   Glyceraldehyde 3-phosphate + H+ + Pyruvate -> CO2 + 1-deoxy-D-xylulose 5-phosphate  (cytosol)
   Genes: ABAYE0381

2. 1-deoxy-D-xylulose reductoisomerase (DXPRIi), EC 1.1.1.267
   1-deoxy-D-xylulose 5-phosphate + H+ + NADPH -> 2-C-methyl-D-erythritol 4-phosphate + NADP+  (cytosol)
   Genes: ABAYE1581

3. 2-C-methyl-D-erythritol 4-phosphate cytidylyltransferase (MEPCT), EC 2.7.7.60
   2-C-methyl-D-erythritol 4-phosphate + CTP C9H12N3O14P3 + H+ -> 4-(cytidine 5'-diphospho)-2-C-methyl-D-erythritol + Diphosphate  (cytosol)
   Genes: ABAYE1672

4. 2-C-methyl-D-erythritol 2,4-cyclodiphosphate synthase (MECDPS), EC 4.6.1.12
   2-phospho-4-(cytidine 5'-diphospho)-2-C-methyl-D-erythritol -> 2-C-methyl-D-erythritol 2,4-cyclodiphosphate + CMP C9H12N3O8P  (cytosol)
   Genes: ABAYE1569

5. 2C-methyl-D-erythritol 2,4 cyclodiphosphate dehydratase (MECDPDH2)
   2-C-methyl-D-erythritol 2,4-cyclodiphosphate + NADH -> 1-hydroxy-2-methyl-2-(E)-butenyl 4-diphosphate + H2O + NAD+  (cytosol)
   Genes: ABAYE3263

6. 1-hydroxy-2-methyl-2-(E)-butenyl 4-diphosphate reductase (ipdp) (IPDPS), EC 1.17.1.2
   1-hydroxy-2-methyl-2-(E)-butenyl 4-diphosphate + H+ + NADH -> H2O + Isopentenyl diphosphate + NAD+  (cytosol)
   Genes: ABAYE0313

7. Dimethylallyltranstransferase (DMATT), EC 2.5.1.1
   Dimethylallyl diphosphate + Isopentenyl diphosphate -> Geranyl diphosphate + Diphosphate  (cytosol)
   Genes: ABAYE0722

8. Geranyltranstransferase (GRTT), EC 2.5.1.10
   Geranyl diphosphate + Isopentenyl diphosphate -> Farnesyl diphosphate + Diphosphate  (cytosol)
   Genes: ABAYE0722

9. Geranylgeranyltranstransferase (GGTT), EC 2.5.1.81
   Geranylgeranyl diphosphate C20H33O7P2 + Isopentenyl diphosphate -> All trans Pentaprenyl diphosphate C25H41O7P2 + Diphosphate  (cytosol)

10. Trans-hexaprenyltranstransferase (HEXTT), EC 2.5.1.-
   All trans Hexaprenyl diphosphate C30H49O7P2 + Isopentenyl diphosphate -> All-trans-Heptaprenyl diphosphate + Diphosphate  (cytosol)

Genes: ABAYE0381, ABAYE1581, ABAYE1672, ABAYE1569, ABAYE3263, ABAYE0313, ABAYE0722